Methane metabolism in [Eubacterium] cylindroides T2-87
Subsystem of Path2Models BMID000000142305, a genome-scale metabolic model of [Eubacterium] cylindroides T2-87. It holds 13 reactions and 12 genes.
The model assigns no subsystems; reactions are grouped by the KEGG pathway of their KEGG reaction, so a group may be only a fragment of its pathway. Arrows are two-way because the pipeline did not curate directions.

- H2O + phosphoenolpyruvate <-> 2-phospho-D-glycerate in the intracellular. 2-phospho-D-glycerate hydro-lyase (phosphoenolpyruvate-forming) (EC 4.2.1.11), encoded by EC1_20260.
- 3-phospho-D-glycerate <-> 2-phospho-D-glycerate in the intracellular. 2-Phospho-D-glycerate 2,3-phosphomutase (EC 5.4.2.1, 5.4.2.4), encoded by EC1_15430 or EC1_16780.
- D-ribulose 5-phosphate(2-) + formaldehyde <-> D-arabino-hex-3-ulose 6-phosphate(2-) in the intracellular. D-arabino-hex-3-ulose-6-phosphate formaldehyde-lyase (D-ribulose-5-phosphate-forming) (EC 4.1.2.-, 4.1.2.43), encoded by EC1_08720.
- 2-oxoglutarate + O-phospho-L-serine <-> 3-phospho-hydroxypyruvate + L-glutamate in the intracellular. 3-Phosphoserine:2-oxoglutarate aminotransferase (EC 2.6.1.52), encoded by EC1_15870.
- H(+) + NADH(2-) + 3-phospho-hydroxypyruvate <-> 3-phospho-D-glycerate + NAD(+) in the intracellular. 3-Phospho-D-glycerate:NAD+ 2-oxidoreductase (EC 1.1.1.95), encoded by EC1_15880.
- CoA + acetyl phosphate(2-) <-> acetyl-CoA(4-) + phosphate in the intracellular. acetyl-CoA:phosphate acetyltransferase (EC 2.3.1.8), encoded by EC1_02650.
- H(+) + CO(2) + reduced ferredoxin + acetyl-CoA(4-) <-> CoA + oxidized ferredoxin + pyruvate in the intracellular. pyruvate:ferredoxin 2-oxidoreductase (CoA-acetylating) (EC 1.2.7.-, 1.2.7.1), encoded by EC1_17640 or EC1_01630.
- CO(2) + reduced ferredoxin <-> oxidized ferredoxin + H2O + carbon monoxide(1+) in the intracellular. carbon-monoxide,water:ferredoxin oxidoreductase (EC 1.2.7.4), encoded by EC1_03630.
- H(+) + acetyl-CoA(4-) + 5,6,7,8-tetrahydromethanopterin(3-) <-> CoA + 5-methyl-5,6,7,8-tetrahydromethanopterin + carbon monoxide(1+) in the intracellular. carbon monoxide dehydrogenase/acetyl-CoA synthase (CODH/ACS) (EC 1.2.7.4, 1.2.99.2, 2.1.1.245, 2.3.1.-, 2.3.1.169), encoded by EC1_03630.
- acetyl phosphate(2-) + ADP <-> acetate + ATP in the intracellular. ATP:acetate phosphotransferase (EC 2.7.2.1, 2.7.2.15), encoded by EC1_14560.
- (6R)-5,10-methylenetetrahydrofolate + H2O + glycine <-> L-serine + (6S)-5,6,7,8-tetrahydrofolate in the intracellular. 5,10-Methylenetetrahydrofolate:glycine hydroxymethyltransferase (EC 2.1.2.1), encoded by EC1_07610.
- H2O + glycine + 5,10-methylenetetrahydromethanopterin(3-) <-> L-serine + 5,6,7,8-tetrahydromethanopterin(3-) in the intracellular. 5,10-methylenetetrahydromethanopterin:glycine hydroxymethyltransferase (EC 2.1.2.-, 2.1.2.1), encoded by EC1_07610.
- L-serine + glyoxylate <-> glycine + 3-hydroxypyruvate in the intracellular. L-Serine:glyoxylate aminotransferase (EC 2.6.1.45), encoded by EC1_07610.

Genes: EC1_20260, EC1_15430, EC1_16780, EC1_08720, EC1_15880, EC1_15870, EC1_07610, EC1_02650, EC1_14560, EC1_03630, EC1_17640, EC1_01630